Carbon fixation in photosynthetic organisms in Novosphingobium sp. MBES04
Subsystem of 1206458.0 (lanl/friendlyNets), a genome-scale metabolic model of Novosphingobium sp. MBES04. It holds 3 reactions and 2 genes.
The model file names no subsystems; reactions are grouped by the subsystem or pathway that their identifiers have in BiGG, VMH, KEGG or MetaCyc, so a group may be only a fragment of its pathway.

- Sedoheptulose 1,7-bisphosphate ⇌ D-Erythrose4-phosphate + Glycerone-phosphate in the cytosol. Sedoheptulose 1,7-bisphosphate D-glyceraldehyde-3-phosphate-lyase (EC 4.1.2.-, 4.1.2.13), encoded by GAM06389.1.
- D-fructose-6-phosphate + Glyceraldehyde3-phosphate ⇌ D-Xylulose5-phosphate + D-Erythrose4-phosphate in the cytosol. D-Fructose 6-phosphate:D-glyceraldehyde-3-phosphate glycolaldehyde transferase (EC 2.2.1.1), encoded by GAM06385.1.
- 6-O-phosphonato-beta-D-fructofuranose + Phosphate → H2O + Acetylphosphate + D-Erythrose4-phosphate in the cytosol. D-fructose-6-phosphate D-erythrose-4-phosphate-lyase (adding phosphate, acetyl-phosphate-forming) (EC 4.1.2.22), no gene assigned.

Genes: GAM06389.1, GAM06385.1